Transport, extracellular in Lactococcus garvieae LG9
Subsystem of AGORA2 Lactococcus garvieae LG9, a genome-scale metabolic model of Lactococcus garvieae LG9, version 2.01. It holds 138 reactions and 121 genes.
Reactions are grouped by the subsystem they have in other AGORA2 strains.

1. 3-Hydroxyphenylacetate transport in via proton symport reversible
   3-Hydroxyphenylacetate [extracellular] + proton [extracellular] <-> 3-Hydroxyphenylacetate [cytoplasm] + proton [cytoplasm]

2. (3,4-dihydroxyphenyl)acetate transport in via proton symport reversible
   (3,4-dihydroxyphenyl)acetate [extracellular] + proton [extracellular] <-> (3,4-dihydroxyphenyl)acetate [cytoplasm] + proton [cytoplasm]

3. Acetaldehyde Reversible Transport
   Acetaldehyde [extracellular] <-> Acetaldehyde [cytoplasm]

4. N-acetylglucosamine transport via proton symport irreversible
   N-acetyl-D-glucosamine [extracellular] + proton [extracellular] -> N-acetyl-D-glucosamine [cytoplasm] + proton [cytoplasm]

5. N-Acetyl-D-glucosamine transport via PEP:Pyr PTS, EC 2.7.1.69
   N-acetyl-D-glucosamine [extracellular] + Phosphoenolpyruvate [cytoplasm] -> N-acetyl-D-glucosamine 6-phosphate(2-) [cytoplasm] + Pyruvate [cytoplasm]
   Genes: unknown gene and KS5_RS0104015 and KS5_RS0104015 and KS5_RS0100520

6. acetate transporter
   Acetate [extracellular] <-> Acetate [cytoplasm]

7. Adenosylcobalamin transport via ABC system
   Adenosylcobalamin [extracellular] + ATP [cytoplasm] + Water [cytoplasm] -> Adenosylcobalamin [cytoplasm] + ADP [cytoplasm] + proton [cytoplasm] + hydrogenphosphate [cytoplasm]
   Genes: 1091039.4.414_55.peg or 1091039.4.415_56.peg or 1091039.4.416_54.peg

8. L-alanyl-L-aspartate transport via ABC system
   L-alanyl-L-aspartate [extracellular] + ATP [cytoplasm] + Water [cytoplasm] -> ADP [cytoplasm] + L-alanyl-L-aspartate [cytoplasm] + proton [cytoplasm] + hydrogenphosphate [cytoplasm]
   Genes: KS5_RS0100345 or KS5_RS0100355 or KS5_RS0100350 or KS5_RS0100365

9. L-alanyl-L-glutamine transport via ABC system
   L-alanyl-L-glutamine [extracellular] + ATP [cytoplasm] + Water [cytoplasm] -> ADP [cytoplasm] + L-alanyl-L-glutamine [cytoplasm] + proton [cytoplasm] + hydrogenphosphate [cytoplasm]
   Genes: KS5_RS0100345 or KS5_RS0100355 or KS5_RS0100350 or KS5_RS0100365

10. L-alanyl-L-glutamate transport via ABC system
   L-alanyl-L-glutamate [extracellular] + ATP [cytoplasm] + Water [cytoplasm] -> ADP [cytoplasm] + L-alanyl-L-glutamate [cytoplasm] + proton [cytoplasm] + hydrogenphosphate [cytoplasm]
   Genes: KS5_RS0100345 or KS5_RS0100355 or KS5_RS0100350 or KS5_RS0100365

11. L-alanylglycine transport via ABC system
   L-alanylglycine [extracellular] + ATP [cytoplasm] + Water [cytoplasm] -> ADP [cytoplasm] + L-alanylglycine [cytoplasm] + proton [cytoplasm] + hydrogenphosphate [cytoplasm]
   Genes: KS5_RS0100345 or KS5_RS0100355 or KS5_RS0100350 or KS5_RS0100365

12. L-alanyl-L-histidine transport via ABC system
   L-alanyl-L-histidine [extracellular] + ATP [cytoplasm] + Water [cytoplasm] -> ADP [cytoplasm] + L-alanyl-L-histidine [cytoplasm] + proton [cytoplasm] + hydrogenphosphate [cytoplasm]
   Genes: KS5_RS0100345 or KS5_RS0100355 or KS5_RS0100350 or KS5_RS0100365

13. L-alanyl-L-leucine transport via ABC system
   L-alanyl-L-leucine [extracellular] + ATP [cytoplasm] + Water [cytoplasm] -> ADP [cytoplasm] + L-alanyl-L-leucine [cytoplasm] + proton [cytoplasm] + hydrogenphosphate [cytoplasm]
   Genes: KS5_RS0100345 or KS5_RS0100355 or KS5_RS0100350 or KS5_RS0100365

14. Transport of Alanine via Pat4
   L-alanine [extracellular] <-> L-alanine [cytoplasm]
   Genes: 1091039.4.446.peg or 1091039.4.1943.peg

15. L-alanyl-L-threonine transport via ABC system
   L-alanyl-L-threonine [extracellular] + ATP [cytoplasm] + Water [cytoplasm] -> ADP [cytoplasm] + L-alanyl-L-threonine [cytoplasm] + proton [cytoplasm] + hydrogenphosphate [cytoplasm]
   Genes: KS5_RS0100345 or KS5_RS0100355 or KS5_RS0100350 or KS5_RS0100365

16. arbutin transport via PEP:Pyr PTS
   Arbutin [extracellular] + Phosphoenolpyruvate [cytoplasm] -> Arbutin 6-phosphate [cytoplasm] + Pyruvate [cytoplasm]
   Genes: KS5_RS0101960 and KS5_RS0100520 and KS5_RS0101960 and KS5_RS0101960 and unknown gene

17. L-arabinose transport via ABC system, EC 3.6.3.17
   L-arabinose [extracellular] + ATP [cytoplasm] + Water [cytoplasm] -> ADP [cytoplasm] + L-arabinose [cytoplasm] + proton [cytoplasm] + hydrogenphosphate [cytoplasm]
   Genes: KS5_RS0107020

18. L arginine transport in via proton symport
   L-arginine [extracellular] + proton [extracellular] -> L-arginine [cytoplasm] + proton [cytoplasm]

19. Y+Lat2 Utilized Transport
   L-arginine [extracellular] + Ornithine [cytoplasm] <-> L-arginine [cytoplasm] + Ornithine [extracellular]
   Genes: 1091039.4.1698.peg or 1091039.4.1896.peg or 1091039.4.200.peg

20. arsenobetaine transport in via ABC system
   Arsenobetaine [extracellular] + ATP [cytoplasm] + Water [cytoplasm] -> ADP [cytoplasm] + Arsenobetaine [cytoplasm] + proton [cytoplasm] + hydrogenphosphate [cytoplasm]
   Genes: KS5_RS0103910 and unknown genes

21. Biotin transport via ABC system
   ATP [cytoplasm] + Biotin [extracellular] + Water [cytoplasm] -> ADP [cytoplasm] + Biotin [cytoplasm] + proton [cytoplasm] + hydrogenphosphate [cytoplasm]
   Genes: 1091039.4.1647_16.peg

22. Calcium transport via proton antiport, irreversible
   calcium(2+) [extracellular] + proton [cytoplasm] -> calcium(2+) [cytoplasm] + proton [extracellular]

23. Cob(1)alamin transport via ABC system, EC 3.6.3.33
   ATP [cytoplasm] + Cob(I)alamin [extracellular] + Water [cytoplasm] -> ADP [cytoplasm] + Cob(I)alamin [cytoplasm] + proton [cytoplasm] + hydrogenphosphate [cytoplasm]
   Genes: KS5_RS0102195 and KS5_RS0102190 and unknown gene and KS5_RS0102185

24. Cob(II)alamin transport via ABC system
   ATP [cytoplasm] + Cob(II)alamin [extracellular] + Water [cytoplasm] -> ADP [cytoplasm] + Cob(II)alamin [cytoplasm] + proton [cytoplasm] + hydrogenphosphate [cytoplasm]
   Genes: KS5_RS0102185 and KS5_RS0102190 and KS5_RS0102195

25. cadmium transport out via ABC system, EC 3.6.3.3, 3.6.3.46
   ATP [cytoplasm] + Cadmium [cytoplasm] + Water [cytoplasm] -> ADP [cytoplasm] + Cadmium [extracellular] + proton [cytoplasm] + hydrogenphosphate [cytoplasm]
   Genes: KS5_RS0108005 or KS5_RS0100585 or KS5_RS0106105 or KS5_RS0104010

26. cellobiose transport via PEPPyr PTS
   cellobiose [extracellular] + Phosphoenolpyruvate [cytoplasm] -> 6-Phospho-beta-D-glucosyl-(1,4)-D-glucose [cytoplasm] + Pyruvate [cytoplasm]
   Genes: (KS5_RS0102905 and (KS5_RS0102925 or KS5_RS0108755 or KS5_RS0103670 or KS5_RS0104695 or KS5_RS0106125)) or KS5_RS0102910 or KS5_RS0108745 or KS5_RS0102930

27. L-cysteinylglycine transport via ABC system
   ATP [cytoplasm] + L-cysteinylglycine [extracellular] + Water [cytoplasm] -> ADP [cytoplasm] + L-cysteinylglycine [cytoplasm] + proton [cytoplasm] + hydrogenphosphate [cytoplasm]
   Genes: KS5_RS0100345 or KS5_RS0100355 or KS5_RS0100350 or KS5_RS0100365

28. CO2 Transporter via Diffusion
   Carbon dioxide [extracellular] <-> Carbon dioxide [cytoplasm]

29. cobalt transport in/out via permease (no H+)
   Co2+ [cytoplasm] <-> Co2+ [extracellular]
   Genes: KS5_RS0109870

30. Crotono-betaine ABC transport
   ATP [cytoplasm] + crotonobetaine [extracellular] + Water [cytoplasm] -> ADP [cytoplasm] + crotonobetaine [cytoplasm] + proton [cytoplasm] + hydrogenphosphate [cytoplasm]
   Genes: unknown gene and KS5_RS0103910 and unknown gene

31. L-cysteine transport via ABC system, EC 3.6.3.21
   ATP [cytoplasm] + L-cysteine [extracellular] + Water [cytoplasm] -> ADP [cytoplasm] + L-cysteine [cytoplasm] + proton [cytoplasm] + hydrogenphosphate [cytoplasm]
   Genes: 1091039.4.1335_20.peg or 1091039.4.1336_19.peg or 1091039.4.15_19.peg or 1091039.4.666_19.peg

32. D-Alanine Transport via Proton Symport
   D-alanine [extracellular] + proton [extracellular] <-> D-alanine [cytoplasm] + proton [cytoplasm]
   Genes: KS5_RS0102350 or (KS5_RS0102350 and unknown gene)

33. M-diaminopimelic acid ABC transport
   meso-2,6-Diaminoheptanedioate [extracellular] + ATP [cytoplasm] + Water [cytoplasm] -> meso-2,6-Diaminoheptanedioate [cytoplasm] + ADP [cytoplasm] + proton [cytoplasm] + hydrogenphosphate [cytoplasm]

34. Gemcitabine (2,2-difluorodeoxycytidine) Purine nucleoside ABC transporter
   ATP [cytoplasm] + Gemcitabine [extracellular] + Water [cytoplasm] -> ADP [cytoplasm] + Gemcitabine [cytoplasm] + proton [cytoplasm] + hydrogenphosphate [cytoplasm]

35. 2,2-Difluorodeoxyuridine export
   2,2-Difluorodeoxyuridine [cytoplasm] -> 2,2-Difluorodeoxyuridine [extracellular]

36. Deoxyribose transport via ABC system
   ATP [cytoplasm] + 2-deoxy-D-ribose [extracellular] + Water [cytoplasm] -> ADP [cytoplasm] + 2-deoxy-D-ribose [cytoplasm] + proton [cytoplasm] + hydrogenphosphate [cytoplasm]
   Genes: unknown gene and KS5_RS0103760 and unknown genes

37. d_Serine transport via proton symport
   proton [extracellular] + D-serine [extracellular] <-> proton [cytoplasm] + D-serine [cytoplasm]
   Genes: KS5_RS0102350

38. ethanol reversible transport via proton symport
   Ethanol [extracellular] + proton [extracellular] <-> Ethanol [cytoplasm] + proton [cytoplasm]

39. iron (II) transport via ABC system
   ATP [cytoplasm] + Fe2+ [extracellular] + Water [cytoplasm] -> ADP [cytoplasm] + Fe2+ [cytoplasm] + proton [cytoplasm] + hydrogenphosphate [cytoplasm]
   Genes: KS5_RS0101090 or WP_003133671.1

40. iron (III) transport via ABC system, EC 3.6.3.30
   ATP [cytoplasm] + Fe3+ [extracellular] + Water [cytoplasm] -> ADP [cytoplasm] + Fe3+ [cytoplasm] + proton [cytoplasm] + hydrogenphosphate [cytoplasm]

41. Ferrichrome transport via ABC module
   ATP [cytoplasm] + Ferrichrome [extracellular] + Water [cytoplasm] -> ADP [cytoplasm] + Ferrichrome [cytoplasm] + proton [cytoplasm] + hydrogenphosphate [cytoplasm]
   Genes: unknown genes and KS5_RS0104490

42. formate transport via diffusion
   Formate [extracellular] <-> Formate [cytoplasm]

43. D-fructose transport via PEP:Pyr PTS
   D-Fructose [extracellular] + Phosphoenolpyruvate [cytoplasm] -> D-Fructose 1-phosphate [cytoplasm] + Pyruvate [cytoplasm]
   Genes: (KS5_RS0104915 or KS5_RS0102580) and (KS5_RS0104915 or KS5_RS0102575) and KS5_RS0100520 and (KS5_RS0102575 or KS5_RS0104915) and unknown gene

44. Galactitol transport via PEP:Pyr PTS
   galactitol [extracellular] + Phosphoenolpyruvate [cytoplasm] -> Galactitol 1-phosphate [cytoplasm] + Pyruvate [cytoplasm]
   Genes: KS5_RS0100520 and unknown genes

45. D-galactose transport via ABC system, EC 3.6.3.17
   ATP [cytoplasm] + D-Galactose [extracellular] + Water [cytoplasm] -> ADP [cytoplasm] + D-Galactose [cytoplasm] + proton [cytoplasm] + hydrogenphosphate [cytoplasm]

46. D-glucosamine transport via PEP:Pyr PTS
   D-Glucosamine [extracellular] + Phosphoenolpyruvate [cytoplasm] -> D-Glucosamine 6-phosphate [cytoplasm] + Pyruvate [cytoplasm]
   Genes: KS5_RS0100520 and unknown gene

47. gbbtn[c] ABC transport
   ATP [cytoplasm] + gamma-butyrobetaine [extracellular] + Water [cytoplasm] -> ADP [cytoplasm] + gamma-butyrobetaine [cytoplasm] + proton [cytoplasm] + hydrogenphosphate [cytoplasm]
   Genes: unknown gene and KS5_RS0103910 and unknown gene

48. D-gluconate transport via proton symport, reversible
   D-gluconate [extracellular] + proton [extracellular] <-> D-gluconate [cytoplasm] + proton [cytoplasm]
   Genes: KS5_RS0108900

49. D-glucose transport via ABC system, EC 3.6.3.17
   ATP [cytoplasm] + D-glucose [extracellular] + Water [cytoplasm] -> ADP [cytoplasm] + D-glucose [cytoplasm] + proton [cytoplasm] + hydrogenphosphate [cytoplasm]
   Genes: KS5_RS0107020

50. D-glucose transport via PEP:Pyr PTS
   D-glucose [extracellular] + Phosphoenolpyruvate [cytoplasm] -> D-Glucose 6-phosphate [cytoplasm] + Pyruvate [cytoplasm]
   Genes: unknown genes and KS5_RS0100520 and unknown genes or (KS5_RS0107735 and KS5_RS0107735)

51. 4-aminobutyrate/glutamate antiport
   4-Aminobutanoate [cytoplasm] + L-glutamate [extracellular] <-> 4-Aminobutanoate [extracellular] + L-glutamate [cytoplasm]
   Genes: KS5_RS0108440

52. Glycyl-L-asparagine transport via ABC system
   ATP [cytoplasm] + Glycyl-L-asparagine [extracellular] + Water [cytoplasm] -> ADP [cytoplasm] + Glycyl-L-asparagine [cytoplasm] + proton [cytoplasm] + hydrogenphosphate [cytoplasm]
   Genes: KS5_RS0100345 or KS5_RS0100355 or KS5_RS0100350 or KS5_RS0100365

53. Glycyl-L-aspartate transport via ABC system
   ATP [cytoplasm] + Glycyl-L-aspartate [extracellular] + Water [cytoplasm] -> ADP [cytoplasm] + Glycyl-L-aspartate [cytoplasm] + proton [cytoplasm] + hydrogenphosphate [cytoplasm]
   Genes: KS5_RS0100345 or KS5_RS0100355 or KS5_RS0100350 or KS5_RS0100365

54. Glycine betaine transport via ABC system
   ATP [cytoplasm] + glycine betaine [extracellular] + Water [cytoplasm] -> ADP [cytoplasm] + glycine betaine [cytoplasm] + proton [cytoplasm] + hydrogenphosphate [cytoplasm]
   Genes: (unknown gene and KS5_RS0103910 and unknown gene) or KS5_RS0110930 or KS5_RS0110935 or KS5_RS0103910

55. Gly-Cys ABC transporter
   ATP [cytoplasm] + Gly-Cys [extracellular] + Water [cytoplasm] -> ADP [cytoplasm] + Gly-Cys [cytoplasm] + proton [cytoplasm] + hydrogenphosphate [cytoplasm]
   Genes: KS5_RS0100345 or KS5_RS0100355 or KS5_RS0100350 or KS5_RS0100365

56. Glycerol Transport via Channel
   Glycerol [cytoplasm] <-> Glycerol [extracellular]
   Genes: KS5_RS0102570

57. Glycyl-L-glutamine transport via ABC system
   ATP [cytoplasm] + Glycyl-L-glutamine [extracellular] + Water [cytoplasm] -> ADP [cytoplasm] + Glycyl-L-glutamine [cytoplasm] + proton [cytoplasm] + hydrogenphosphate [cytoplasm]
   Genes: KS5_RS0100345 or KS5_RS0100355 or KS5_RS0100350 or KS5_RS0100365

58. Glycyl-L-glutamate transport via ABC system
   ATP [cytoplasm] + Glycyl-L-glutamate [extracellular] + Water [cytoplasm] -> ADP [cytoplasm] + Glycyl-L-glutamate [cytoplasm] + proton [cytoplasm] + hydrogenphosphate [cytoplasm]
   Genes: KS5_RS0100345 or KS5_RS0100355 or KS5_RS0100350 or KS5_RS0100365

59. Transport of Glycylleucine by the Apical Pept1 Amino Acid Transporters
   Glycylleucine [extracellular] + proton [extracellular] -> Glycylleucine [cytoplasm] + proton [cytoplasm]
   Genes: KS5_RS0100345 or KS5_RS0100355 or KS5_RS0100350 or KS5_RS0100365

60. Glycyl-L-methionine transport via ABC system
   ATP [cytoplasm] + Glycyl-L-methionine [extracellular] + Water [cytoplasm] -> ADP [cytoplasm] + Glycyl-L-methionine [cytoplasm] + proton [cytoplasm] + hydrogenphosphate [cytoplasm]
   Genes: KS5_RS0100345 or KS5_RS0100355 or KS5_RS0100350 or KS5_RS0100365

61. Glycyl-L-phenylalanine transport via ABC system
   ATP [cytoplasm] + Glycylphenylalanine [extracellular] + Water [cytoplasm] -> ADP [cytoplasm] + Glycylphenylalanine [cytoplasm] + proton [cytoplasm] + hydrogenphosphate [cytoplasm]
   Genes: KS5_RS0100345 or KS5_RS0100355 or KS5_RS0100350 or KS5_RS0100365

62. Glycyl-L-proline transport via ABC system
   ATP [cytoplasm] + Glycylproline [extracellular] + Water [cytoplasm] -> ADP [cytoplasm] + Glycylproline [cytoplasm] + proton [cytoplasm] + hydrogenphosphate [cytoplasm]
   Genes: KS5_RS0100345 or KS5_RS0100355 or KS5_RS0100350 or KS5_RS0100365

63. Glycyl-L-tyrosine transport via ABC system
   ATP [cytoplasm] + Glycyl-L-tyrosine [extracellular] + Water [cytoplasm] -> ADP [cytoplasm] + Glycyl-L-tyrosine [cytoplasm] + proton [cytoplasm] + hydrogenphosphate [cytoplasm]
   Genes: KS5_RS0100345 or KS5_RS0100355 or KS5_RS0100350 or KS5_RS0100365

64. Glycine Reversible Transport via Proton Symport
   Glycine [extracellular] + proton [extracellular] <-> Glycine [cytoplasm] + proton [cytoplasm]
   Genes: 1091039.4.1943_7.peg or 1091039.4.446_7.peg

65. H2O Transport via Diffusion
   Water [extracellular] <-> Water [cytoplasm]

66. Bicarbonate ABC transporter
   ATP [cytoplasm] + Water [cytoplasm] + Bicarbonate [extracellular] -> ADP [cytoplasm] + proton [cytoplasm] + Bicarbonate [cytoplasm] + hydrogenphosphate [cytoplasm]

67. Heme transport via ABC system, EC 3.6.3.41
   ATP [cytoplasm] + Water [cytoplasm] + Protoheme [extracellular] -> ADP [cytoplasm] + proton [cytoplasm] + Protoheme [cytoplasm] + hydrogenphosphate [cytoplasm]

68. Mercury (Hg+2) ABC transporter
   ATP [cytoplasm] + Water [cytoplasm] + Hg2+ [cytoplasm] -> ADP [cytoplasm] + proton [cytoplasm] + Hg2+ [extracellular] + hydrogenphosphate [cytoplasm]
   Genes: KS5_RS0104010 or KS5_RS0108005 or KS5_RS0100585 or KS5_RS0106105

69. Transport of L-Histidine by Y+ Transporter
   L-histidine [cytoplasm] <-> L-histidine [extracellular]
   Genes: 1091039.4.58_16.peg

70. Hypoxanthine Transport
   Hypoxanthine [extracellular] <-> Hypoxanthine [cytoplasm]
   Genes: KS5_RS0104730

71. L-isoleucine reversible transport via proton symport
   proton [extracellular] + L-isoleucine [extracellular] <-> proton [cytoplasm] + L-isoleucine [cytoplasm]

72. lactose transport via ABC system (import)
   ATP [cytoplasm] + Water [cytoplasm] + Lactose [extracellular] -> ADP [cytoplasm] + proton [cytoplasm] + Lactose [cytoplasm] + hydrogenphosphate [cytoplasm]

73. L-leucine reversible transport via proton symport
   proton [extracellular] + L-leucine [extracellular] <-> proton [cytoplasm] + L-leucine [cytoplasm]

74. L-lysine reversible transport via proton symport
   proton [extracellular] + L-lysine [extracellular] <-> proton [cytoplasm] + L-lysine [cytoplasm]
   Genes: 1091039.4.915_23_24.peg or 1091039.4.915_23_24.peg or 1091039.4.920_25.peg or 1091039.4.921_23_24.peg or 1091039.4.921_23_24.peg

75. L-Lactate Reversible Transport via Proton Symport
   proton [extracellular] + L-lactate [extracellular] <-> proton [cytoplasm] + L-lactate [cytoplasm]

76. maltohexaose transport via ABC system
   ATP [cytoplasm] + Water [cytoplasm] + Maltohexaose [extracellular] -> ADP [cytoplasm] + proton [cytoplasm] + Maltohexaose [cytoplasm] + hydrogenphosphate [cytoplasm]
   Genes: KS5_RS0104560 or KS5_RS0104565 or KS5_RS0104555

77. Maltotriose transport via ABC system, EC 3.6.3
   ATP [cytoplasm] + Water [cytoplasm] + maltotriose [extracellular] -> ADP [cytoplasm] + proton [cytoplasm] + maltotriose [cytoplasm] + hydrogenphosphate [cytoplasm]
   Genes: KS5_RS0104560 and KS5_RS0104555 and KS5_RS0104565 and unknown gene

78. maltose transport via ABC system, EC 3.6.3.19
   ATP [cytoplasm] + Water [cytoplasm] + Maltose [extracellular] -> ADP [cytoplasm] + proton [cytoplasm] + Maltose [cytoplasm] + hydrogenphosphate [cytoplasm]
   Genes: KS5_RS0107020 or (KS5_RS0104565 and KS5_RS0104560 and KS5_RS0104555)

79. maltose transport via PEP:Pyr PTS
   Maltose [extracellular] + Phosphoenolpyruvate [cytoplasm] -> Maltose 6-phosphate [cytoplasm] + Pyruvate [cytoplasm]
   Genes: KS5_RS0107735 and KS5_RS0100520 and KS5_RS0107735 and unknown gene

80. mannose transport via ABC transporter
   ATP [cytoplasm] + Water [cytoplasm] + D-Mannose [extracellular] -> ADP [cytoplasm] + proton [cytoplasm] + D-Mannose [cytoplasm] + hydrogenphosphate [cytoplasm]

81. D-mannose transport via PEP:Pyr PTS
   D-Mannose [extracellular] + Phosphoenolpyruvate [cytoplasm] -> D-Mannose 6-phosphate [cytoplasm] + Pyruvate [cytoplasm]
   Genes: KS5_RS0104620 or (unknown gene and KS5_RS0100520 and KS5_RS0104610 and (KS5_RS0109765 or KS5_RS0104615) and KS5_RS0104610)

82. L-methionyl-L-alanine transport via ABC system
   ATP [cytoplasm] + Water [cytoplasm] + L-methionyl-L-alanine [extracellular] -> ADP [cytoplasm] + proton [cytoplasm] + L-methionyl-L-alanine [cytoplasm] + hydrogenphosphate [cytoplasm]
   Genes: KS5_RS0100345 or KS5_RS0100355 or KS5_RS0100350 or KS5_RS0100365

83. D-methionine transport via ABC system
   ATP [cytoplasm] + Water [cytoplasm] + D-Methionine [extracellular] -> ADP [cytoplasm] + proton [cytoplasm] + D-Methionine [cytoplasm] + hydrogenphosphate [cytoplasm]
   Genes: KS5_RS0100440 and KS5_RS0100430 and unknown gene

84. L-methionine S-oxide transport via ABC system
   ATP [cytoplasm] + Water [cytoplasm] + L-Methionine Sulfoxide [extracellular] -> ADP [cytoplasm] + proton [cytoplasm] + L-Methionine Sulfoxide [cytoplasm] + hydrogenphosphate [cytoplasm]
   Genes: KS5_RS0100430 and KS5_RS0100440 and unknown gene

85. L-methionine R-oxide transport via ABC system
   ATP [cytoplasm] + Water [cytoplasm] + L-methionine-R-sulfoxide [extracellular] -> ADP [cytoplasm] + proton [cytoplasm] + L-methionine-R-sulfoxide [cytoplasm] + hydrogenphosphate [cytoplasm]
   Genes: unknown gene and KS5_RS0100430 and KS5_RS0100440

86. L-methionine transport via ABC system
   ATP [cytoplasm] + Water [cytoplasm] + L-methionine [extracellular] -> ADP [cytoplasm] + proton [cytoplasm] + L-methionine [cytoplasm] + hydrogenphosphate [cytoplasm]
   Genes: 1091039.4.88_24.peg or 1091039.4.89_23.peg or 1091039.4.90_25.peg

87. mannitol transport via PEP:Pyr PTS
   D-Mannitol [extracellular] + Phosphoenolpyruvate [cytoplasm] -> D-Mannitol 1-phosphate [cytoplasm] + Pyruvate [cytoplasm]
   Genes: KS5_RS0100520 and KS5_RS0105165 and KS5_RS0105155 and unknown gene and KS5_RS0105165

88. manganese transport via ABC system, EC 3.6.3.35
   ATP [cytoplasm] + Water [cytoplasm] + Mn2+ [extracellular] -> ADP [cytoplasm] + proton [cytoplasm] + Mn2+ [cytoplasm] + hydrogenphosphate [cytoplasm]
   Genes: unknown gene and KS5_RS0109985 and KS5_RS0109995 and KS5_RS0109990

89. manganese transport in via proton symport
   proton [extracellular] + Mn2+ [extracellular] -> proton [cytoplasm] + Mn2+ [cytoplasm]
   Genes: KS5_RS0103655

90. Nicotinic acid transport in via ABC transporter
   ATP [cytoplasm] + Water [cytoplasm] + Nicotinate [extracellular] -> ADP [cytoplasm] + proton [cytoplasm] + Nicotinate [cytoplasm] + hydrogenphosphate [cytoplasm]
   Genes: 1091039.4.1345.peg

91. Sodium Proton Antiporter (H:Na Is 1:1)
   proton [extracellular] + Sodium [cytoplasm] <-> proton [cytoplasm] + Sodium [extracellular]
   Genes: KS5_RS0100190 or KS5_RS0103305 or KS5_RS0108845 or KS5_RS0103640 or ((KS5_RS0103640 or KS5_RS0108845 or KS5_RS0100190 or KS5_RS0103305) and WP_019299447.1)

92. Transport of Ammonium ion, EC 3.2.1.18
   Ammonium [extracellular] <-> Ammonium [cytoplasm]

93. NMN permease
   NMN [extracellular] -> NMN [cytoplasm]
   Genes: 1091039.4.1481_8.peg

94. O2 transport in via diffusion
   O2 [extracellular] -> O2 [cytoplasm]

95. Lead (Pb+2) ABC transporter
   ATP [cytoplasm] + Water [cytoplasm] + Lead [cytoplasm] -> ADP [cytoplasm] + proton [cytoplasm] + Lead [extracellular] + hydrogenphosphate [cytoplasm]
   Genes: KS5_RS0104010 or KS5_RS0100585 or KS5_RS0108005 or KS5_RS0106105

96. L-phenylalanine reversible transport via proton symport
   proton [extracellular] + L-phenylalanine [extracellular] <-> proton [cytoplasm] + L-phenylalanine [cytoplasm]

97. phosphate transport via ABC system, EC 3.6.3.27
   ATP [cytoplasm] + Water [cytoplasm] + hydrogenphosphate [extracellular] -> ADP [cytoplasm] + proton [cytoplasm] + 2 hydrogenphosphate [cytoplasm]
   Genes: KS5_RS0104660 and (KS5_RS0104650 or KS5_RS0104645) and (KS5_RS0104670 or KS5_RS0104665) and KS5_RS0104655

98. PIt7ir
   3 Sodium [extracellular] + hydrogenphosphate [extracellular] -> 3 Sodium [cytoplasm] + hydrogenphosphate [cytoplasm]
   Genes: KS5_RS0101410

99. Pantothenate transport via ECF transporter
   ATP [cytoplasm] + Water [cytoplasm] + (R)-Pantothenate [extracellular] -> ADP [cytoplasm] + proton [cytoplasm] + hydrogenphosphate [cytoplasm] + (R)-Pantothenate [cytoplasm]
   Genes: 1091039.4.1539.peg

100. L-proline transport via ABC system
   ATP [cytoplasm] + Water [cytoplasm] + L-proline [extracellular] -> ADP [cytoplasm] + proton [cytoplasm] + hydrogenphosphate [cytoplasm] + L-proline [cytoplasm]
   Genes: KS5_RS0110930 or KS5_RS0110935

101. Putrescine-ABC transport, EC 3.6.3.31
   ATP [cytoplasm] + Water [cytoplasm] + Putrescine [extracellular] -> ADP [cytoplasm] + proton [cytoplasm] + hydrogenphosphate [cytoplasm] + Putrescine [cytoplasm]
   Genes: KS5_RS0105075 and KS5_RS0105080 and unknown genes and KS5_RS0105085 and KS5_RS0105090 and unknown gene

102. Pyridoxine transport via ECF transporter
   ATP [cytoplasm] + Water [cytoplasm] + Pyridoxine [extracellular] -> ADP [cytoplasm] + proton [cytoplasm] + hydrogenphosphate [cytoplasm] + Pyridoxine [cytoplasm]
   Genes: 1091039.4.1293_18.peg

103. Ubiquinone-8 uptake via ABC transporter
   ATP [cytoplasm] + Water [cytoplasm] + Ubiquinone-8 [extracellular] -> ADP [cytoplasm] + proton [cytoplasm] + hydrogenphosphate [cytoplasm] + Ubiquinone-8 [cytoplasm]

104. riboflavin transport in via proton symport reversible
   proton [extracellular] + Riboflavin [extracellular] <-> proton [cytoplasm] + Riboflavin [cytoplasm]
   Genes: KS5_RS0103495

105. Riboflavin Transport (ATP Dependent)
   ATP [cytoplasm] + Water [cytoplasm] + Riboflavin [extracellular] -> ADP [cytoplasm] + proton [cytoplasm] + hydrogenphosphate [cytoplasm] + Riboflavin [cytoplasm]
   Genes: 1091039.4.651.peg

106. salicin transport via PEP:Pyr PTS
   Phosphoenolpyruvate [cytoplasm] + Salicin [extracellular] -> Pyruvate [cytoplasm] + Salicin 6-phosphate [cytoplasm]
   Genes: KS5_RS0100520 and KS5_RS0101960 and unknown gene and KS5_RS0101960 and KS5_RS0101960

107. D sorbitol transport via PEPPyr PTS
   Phosphoenolpyruvate [cytoplasm] + D-glucitol [extracellular] -> Pyruvate [cytoplasm] + D-Sorbitol 6-phosphate [cytoplasm]
   Genes: unknown gene and KS5_RS0100520 and unknown genes

108. L-serine reversible transport via proton symport
   proton [extracellular] + L-serine [extracellular] <-> proton [cytoplasm] + L-serine [cytoplasm]
   Genes: KS5_RS0102350

109. Siroheme transport via ABC system
   ATP [cytoplasm] + Water [cytoplasm] + Siroheme [extracellular] -> ADP [cytoplasm] + proton [cytoplasm] + hydrogenphosphate [cytoplasm] + Siroheme [cytoplasm]

110. sulfate transport in via proton symport
   proton [extracellular] + sulfate [extracellular] <-> proton [cytoplasm] + sulfate [cytoplasm]
   Genes: KS5_RS0108505

111. spermidine transport via ABC system, EC 3.6.3.31
   ATP [cytoplasm] + Water [cytoplasm] + Spermidine [extracellular] -> ADP [cytoplasm] + proton [cytoplasm] + hydrogenphosphate [cytoplasm] + Spermidine [cytoplasm]
   Genes: unknown gene and KS5_RS0105085 and KS5_RS0105090 and unknown gene and KS5_RS0105075 and KS5_RS0105080 and unknown gene

112. succinate transport via proton symport
   proton [extracellular] + Succinate [extracellular] <-> proton [cytoplasm] + Succinate [cytoplasm]

113. sucrose transport via PEP:Pyr PTS, EC 2.7.1.69
   Phosphoenolpyruvate [cytoplasm] + Sucrose [extracellular] -> Pyruvate [cytoplasm] + Sucrose 6-phosphate [cytoplasm]
   Genes: KS5_RS11245 and unknown gene and KS5_RS11245 and KS5_RS0100520

114. thiamine transport via ABC system
   ATP [cytoplasm] + Water [cytoplasm] + Thiamin [extracellular] -> ADP [cytoplasm] + proton [cytoplasm] + hydrogenphosphate [cytoplasm] + Thiamin [cytoplasm]
   Genes: 1091039.4.1947.peg

115. L-threonine reversible transport via proton symport
   proton [extracellular] + L-threonine [extracellular] <-> proton [cytoplasm] + L-threonine [cytoplasm]

116. trehalose transport via PEP:Pyr PTS, EC 2.7.1.69
   Phosphoenolpyruvate [cytoplasm] + Trehalose [extracellular] -> Pyruvate [cytoplasm] + alpha,alpha-Trehalose 6-phosphate [cytoplasm]
   Genes: KS5_RS0100520 and KS5_RS0109290 and KS5_RS0109290 and unknown gene

117. L-tryptophan reversible transport via proton symport
   proton [extracellular] + L-tryptophan [extracellular] <-> proton [cytoplasm] + L-tryptophan [cytoplasm]

118. uracil transport in via proton symport
   proton [extracellular] + uracil [extracellular] -> proton [cytoplasm] + uracil [cytoplasm]
   Genes: KS5_RS0108915

119. L-valine reversible transport via proton symport
   proton [extracellular] + L-valine [extracellular] <-> proton [cytoplasm] + L-valine [cytoplasm]

120. xanthine transport in via proton symport
   proton [extracellular] + Xanthine [extracellular] -> proton [cytoplasm] + Xanthine [cytoplasm]
   Genes: KS5_RS0104305 or WP_004257087.1

121. zinc transport via ABC system, EC 3.6.3.5
   ATP [cytoplasm] + Water [cytoplasm] + Zinc [extracellular] -> ADP [cytoplasm] + proton [cytoplasm] + hydrogenphosphate [cytoplasm] + Zinc [cytoplasm]
   Genes: KS5_RS0101295 and KS5_RS0100035 and KS5_RS0100040

122. Major Facilitator(MFS) TCDB:2.A.1.14.6
   Chloride [extracellular] <-> Chloride [cytoplasm]
   Genes: KS5_RS0102550

123. 7-Aminoclonazepam transport, reversible, hypothetical reaction
   7-Aminoclonazepam [extracellular] <-> 7-Aminoclonazepam [cytoplasm]

124. 7-Amino Nitrozepam transport, reversible, hypothetical reaction
   7-Amino Nitrozepam [extracellular] <-> 7-Amino Nitrozepam [cytoplasm]

125. Chloramphenicol transport, reversible, hypothetical reaction
   Chloramphenicol [extracellular] <-> Chloramphenicol [cytoplasm]

126. Clonazepam transport, reversible, hypothetical reaction
   Clonazepam [extracellular] <-> Clonazepam [cytoplasm]

127. Nitrosochloramphenicol transport, reversible, hypothetical reaction
   Nitrosochloramphenicol [extracellular] <-> Nitrosochloramphenicol [cytoplasm]

128. Nitrazepam transport, reversible, hypothetical reaction
   Nitrazepam, Benzalin, Neozepam [extracellular] <-> Nitrazepam, Benzalin, Neozepam [cytoplasm]

129. Copper transport via ABC system, EC 3.6.3.4
   ATP [cytoplasm] + Cu2+ [extracellular] + Water [cytoplasm] -> ADP [cytoplasm] + Cu2+ [cytoplasm] + proton [cytoplasm] + hydrogenphosphate [cytoplasm]
   Genes: WP_019299321.1 or KS5_RS0106105 or KS5_RS0100585 or KS5_RS0108005 or WP_019299459.1 or KS5_RS0104010

130. Copper export via ATPase, EC 3.6.3, 3.6.3.4
   ATP [cytoplasm] + Cu2+ [cytoplasm] + Water [cytoplasm] -> ADP [cytoplasm] + Cu2+ [extracellular] + proton [cytoplasm] + hydrogenphosphate [cytoplasm]
   Genes: WP_019299321.1 or KS5_RS0106105 or KS5_RS0100585 or KS5_RS0108005 or WP_019299459.1 or KS5_RS0104010

131. Folate Transport by ABCa11
   ATP [cytoplasm] + Folate [cytoplasm] + Water [cytoplasm] -> ADP [cytoplasm] + Folate [extracellular] + proton [cytoplasm] + hydrogenphosphate [cytoplasm]
   Genes: 1091039.4.1958_25.peg or 1091039.4.1980_26.peg or 1091039.4.1981_27.peg or 1091039.4.1982_27.peg

132. Folate Transport via Proton Symport
   Folate [extracellular] + proton [extracellular] <-> Folate [cytoplasm] + proton [cytoplasm]

133. potassium transport via uniport reversible (facilitated diffusion)
   potassium [extracellular] <-> potassium [cytoplasm]

134. potassium proton antiporter irreversible
   proton [extracellular] + potassium [cytoplasm] -> proton [cytoplasm] + potassium [extracellular]
   Genes: KS5_RS0105805 or KS5_RS0105810

135. magnesium transport via ABC system, EC 3.6.3.2
   ATP [cytoplasm] + Water [cytoplasm] + magnesium [extracellular] -> ADP [cytoplasm] + proton [cytoplasm] + magnesium [cytoplasm] + hydrogenphosphate [cytoplasm]

136. magnesium transport in/out via permease (no H+)
   magnesium [cytoplasm] <-> magnesium [extracellular]
   Genes: WP_019336213.1 or KS5_RS0109870

137. D-ribose transport out via ABC system
   ATP [cytoplasm] + Water [cytoplasm] + D-ribose [cytoplasm] -> ADP [cytoplasm] + proton [cytoplasm] + hydrogenphosphate [cytoplasm] + D-ribose [extracellular]
   Genes: unknown genes and KS5_RS0103760

138. D-ribose transport via ABC system, EC 3.6.3.17
   ATP [cytoplasm] + Water [cytoplasm] + D-ribose [extracellular] -> ADP [cytoplasm] + proton [cytoplasm] + hydrogenphosphate [cytoplasm] + D-ribose [cytoplasm]
   Genes: (unknown gene and KS5_RS0103760 and unknown genes or KS5_RS0103765